# Cardiolipin Biosynthesis CL(16:0/22:5(4Z,7Z,10Z,13Z,16Z)/16:1(9Z)/16:1(9Z)) (SMP0077547, PW078563)

Organism: Bos taurus
Category: Metabolite Pathway / Metabolic
Propagated by homology from SMP0027350

## Reactions and transport
1. NADH + Dihydroxyacetone phosphate + Hydrogen Ion => NAD + Glycerol 3-phosphate; enzyme: Glycerol-3-phosphate dehydrogenase [NAD(+)], cytoplasmic (GPD1)
2. Palmityl-CoA + Glycerol 3-phosphate => Coenzyme A + LPA(16:0/0:0); enzyme: Dihydroxyacetone phosphate acyltransferase (GNPAT)
3. Osbondoyl-CoA + LPA(16:0/0:0) => Coenzyme A + PA(16:0/22:5(4Z,7Z,10Z,13Z,16Z)); enzyme: 1-acyl-sn-glycerol-3-phosphate acyltransferase delta (AGPAT4)
4. Transport: PA(16:0/22:5(4Z,7Z,10Z,13Z,16Z)) [Mitochondrial Outer Membrane] => PA(16:0/22:5(4Z,7Z,10Z,13Z,16Z)) [Mitochondrial Inner Membrane]
5. PA(16:0/22:5(4Z,7Z,10Z,13Z,16Z)) + Cytidine triphosphate => CDP-DG(16:0/22:5(4Z,7Z,10Z,13Z,16Z)) + Pyrophosphate; enzyme: Phosphatidate cytidylyltransferase 2 (CDS2); EC 2.7.7.41
6. CDP-DG(16:0/22:5(4Z,7Z,10Z,13Z,16Z)) + Glycerol 3-phosphate => Cytidine monophosphate + PGP(16:0/22:5(4Z,7Z,10Z,13Z,16Z)); enzyme: CDP-diacylglycerol--glycerol-3-phosphate 3-phosphatidyltransferase, mitochondrial (PGS1); EC 2.7.8.5
7. Water + PGP(16:0/22:5(4Z,7Z,10Z,13Z,16Z)) => PG(16:0/22:5(4Z,7Z,10Z,13Z,16Z)) + Phosphate; enzyme: Protein tyrosine phosphatase, mitochondrial 1 (PTPMT1)
8. CDP-DG(16:1(9Z)/16:1(9Z)) + PG(16:0/22:5(4Z,7Z,10Z,13Z,16Z)) => Cytidine monophosphate + CL(16:0/22:5(4Z,7Z,10Z,13Z,16Z)/16:1(9Z)/16:1(9Z)); enzyme: CRLS1 protein (CRLS1)

## Linked pathways
Glycolysis via Dihydroxyacetone phosphate

## Proteins
Glycerol-3-phosphate dehydrogenase [NAD(+)], cytoplasmic (GPD1, Q5EA88); Phosphatidate cytidylyltransferase 2 (CDS2, A0JNC1); Dihydroxyacetone phosphate acyltransferase (GNPAT, A4IF87); CDP-diacylglycerol--glycerol-3-phosphate 3-phosphatidyltransferase, mitochondrial (PGS1, Q2KJ28); CRLS1 protein (CRLS1, A5PJS7); Protein tyrosine phosphatase, mitochondrial 1 (PTPMT1, Q2NKZ7); 1-acyl-sn-glycerol-3-phosphate acyltransferase delta (AGPAT4, Q5E9R2)

## Metabolites
CDP-DG(16:0/22:5(4Z,7Z,10Z,13Z,16Z)); CDP-DG(16:1(9Z)/16:1(9Z)); CL(16:0/22:5(4Z,7Z,10Z,13Z,16Z)/16:1(9Z)/16:1(9Z)); Coenzyme A; Cytidine monophosphate; Cytidine triphosphate; Dihydroxyacetone phosphate; Glycerol 3-phosphate; Hydrogen Ion; LPA(16:0/0:0); NAD; NADH; Osbondoyl-CoA; PA(16:0/22:5(4Z,7Z,10Z,13Z,16Z)); PG(16:0/22:5(4Z,7Z,10Z,13Z,16Z)); PGP(16:0/22:5(4Z,7Z,10Z,13Z,16Z)); Palmityl-CoA; Phosphate; Pyrophosphate; Water

## Description
Cardiolipin (CL) is an important component of the inner mitochondrial membrane where it constitutes about 20% of the total lipid composition. It is essential for the optimal function of numerous enzymes that are involved in mitochondrial energy metabolism. (Wikipedia) Cardiolipin biosynthesis occurs mainly in the mitochondria, but there also exists an alternative synthesis route for CDP-diacylglycerol that takes place in the endoplasmic reticulum. This second route may supplement this pathway. All membrane-localized enzymes are coloured dark green in the image. First, dihydroxyacetone phosphate (or glycerone phosphate) from glycolysis is used by the cytosolic enzyme glycerol-3-phosphate dehydrogenase [NAD(+)] to synthesize sn-glycerol 3-phosphate. Second, the mitochondrial outer membrane enzyme glycerol-3-phosphate acyltransferase esterifies an acyl-group to the sn-1 position of sn-glycerol 3-phosphate to form 1-acyl-sn-glycerol 3-phosphate (lysophosphatidic acid or LPA). Third, the enzyme 1-acyl-sn-glycerol-3-phosphate acyltransferase converts LPA into phosphatidic acid (PA or 1,2-diacyl-sn-glycerol 3-phosphate) by esterifying an acyl-group to the sn-2 position of the glycerol backbone. PA is then transferred to the inner mitochondrial membrane to continue cardiolipin synthesis. Fourth, magnesium-dependent phosphatidate cytidylyltransferase catalyzes the conversion of PA into CDP-diacylglycerol. Fifth, CDP-diacylglycerol--glycerol-3-phosphate 3-phosphatidyltransferase synthesizes phosphatidylglycerophosphate (PGP). Sixth, phosphatidylglycerophosphatase and protein-tyrosine phosphatase dephosphorylates PGP to form phosphatidylglycerol (PG). Last, cardiolipin synthase catalyzes the synthesis of cardiolipin by transferring a phosphatidyl group from a second CDP-diacylglycerol to PG. It requires a divalent metal cation cofactor.

## References
PMID 22409430, PMID 16305752, PMID 19393038